Amino sugar and nucleotide sugar metabolism in Gardnerella pickettii JCP8017B
Subsystem of 1261063.4 (emmamglass/Gardnerella_Pangenome), a genome-scale metabolic model of Gardnerella pickettii JCP8017B. It holds 13 reactions and 11 genes.
The model file names no subsystems; reactions are grouped by the subsystem or pathway that their identifiers have in BiGG, VMH, KEGG or MetaCyc, so a group may be only a fragment of its pathway.
The model names genes by KEGG entries, such as gvh:HMPREF9231_0227. These are probably homologs, not this organism's own genes.

1. UDP-N-acetylmuramate:NADP+ oxidoreductase (rxn02285_c), EC 1.1.1.158, 1.3.1.98
   NADP + UDP-MurNAc <=> UDP-N-acetylglucosamine enolpyruvate + NADPH + H+  (cytosol)
   Genes: gvh:HMPREF9231_0227

2. UDP-N-acetylmuramate:NADP+ oxidoreductase (rxn02284_c), EC 1.1.1.158, 1.3.1.98
   UDP-MurNAc + NAD <=> NADH + H+ + UDP-N-acetylglucosamine enolpyruvate  (cytosol)
   Genes: gvh:HMPREF9231_0227

3. chitobiose N-acetylglucosaminohydrolase (rxn15005_c), EC 3.2.1.52
   Chitobiose + H2O <=> 2 N-Acetyl-beta-D-glucosamine  (cytosol)
   Genes: gdj:Gdia_1396 or acel:acsn021_26320

4. Udp-4-Deoxy-4-Formamido-L-Arabinose:Undecaprenyl-Phosphate 4-Deoxy-4-Formamido-L-Arabinosyltransferase (rxn07476_c), EC 2.4.2.-, 2.7.8.30
   UDP-L-Ara4FN + H+ + Undecaprenylphosphate <=> Undecaprenyl phosphate alpha-L-Ara4FN + UDP  (cytosol)
   Genes: pmai:CF386_11325

5. N-Acetyl-D-glucosamine 6-phosphate 2-epimerase (rxn01506_c), EC 5.1.3.9
   N-Acetyl-D-glucosamine 6-phosphate <=> N-Acetylmannosamine 6-phosphate  (cytosol)
   Genes: gvg:HMPREF0421_20175

6. N-Acetyl-D-glucosamine-6-phosphate amidohydrolase (rxn01484_c), EC 3.5.1.25
   H2O + N-Acetyl-D-glucosamine 6-phosphate <=> Acetate + D-Glucosamine phosphate  (cytosol)
   Genes: gvh:HMPREF9231_0061

7. D-Glucosamine-6-Phosphate Aminohydrolase (Ketol Isomerizing) (rxn15061_c), EC 3.5.99.6
   D-Glucosamine phosphate + H2O <=> NH3 + 6-O-phosphonato-beta-D-fructofuranose  (cytosol)
   Genes: gvh:HMPREF9231_0060

8. Phosphoglucosamine Mutase (rxn32450_c), EC 5.4.2.10
   D-Glucosamine phosphate <=> D-Glucosamine1-phosphate  (cytosol)
   Genes: gvg:HMPREF0421_20430

9. Glucosamine-1-Phosphate N-Acetyltransferase (rxn30020_c), EC 2.3.1.157
   D-Glucosamine1-phosphate + Acetyl-CoA => CoA + H+ + N-Acetyl-D-glucosamine1-phosphate  (cytosol)
   Genes: gvh:HMPREF9231_0599

10. Udp-N-Acetylglucosamine Diphosphorylase (rxn30068_c), EC 2.7.7.23
   N-Acetyl-D-glucosamine1-phosphate + UTP <=> UDP-N-acetylglucosamine + PPi  (cytosol)
   Genes: gvh:HMPREF9231_0599

11. Phosphoenolpyruvate:Udp-N-Acetyl-D-Glucosamine 1-Carboxyvinyl-Transferase (rxn00461_c), EC 2.5.1.7
   UDP-N-acetylglucosamine + Phosphoenolpyruvate => UDP-N-acetylglucosamine enolpyruvate + Phosphate  (cytosol)
   Genes: gvh:HMPREF9231_1225

12. [1,4-(N-Acetyl-beta-D-glucosaminyl)]n glycanohydrolase (rxn06152_c), EC 3.2.1.14
   H2O <=> N-Acetyl-D-glucosaminide  (cytosol)
   Genes: roc:HF520_08005

13. [1,4-(N-Acetyl-beta-D-glucosaminyl)]n glycanohydrolase (rxn15160_c), EC 3.2.1.14
   H2O => N-Acetyl-beta-D-glucosamine  (cytosol)
   Genes: roc:HF520_08005